Lysine metabolism in an organism or community that the file does not name
Subsystem of 793 (emmaatlls/git_repository_emma), a genome-scale metabolic model of an organism or community that the file does not name. It holds 16 reactions and 20 genes.
The model file names no subsystems; reactions are grouped by the subsystem or pathway that their identifiers have in BiGG, VMH, KEGG or MetaCyc, so a group may be only a fragment of its pathway.

- L-Lysine + O2 -> 5-Aminopentanamide + CO2 + H2O + H+ in the cytosol. Lysine oxygenase (EC 1.13.12.2), encoded by COIDJP_05864.
- 5-Aminopentanamide + H2O + H+ -> 5-Aminopentanoate + Ammonium in the cytosol. 5 aminopentanamide amidohydrolase, encoded by COIDJP_05863.
- 5-Aminopentanoate + 2-Oxoglutarate <-> L-Glutamate + 5-Oxopentanoate in the cytosol. 5-aminopentanoate:2-oxoglutarate aminotransferase (EC 2.6.1.48), encoded by COIDJP_05191.
- 2 Oxoadipate + L-Glutamate <-> L 2 Aminoadipate + 2-Oxoglutarate in the cytosol. 2 aminoadipate transaminase (EC 2.6.1.39), encoded by COIDJP_00456 or COIDJP_01920.
- 2-Oxoglutarate + Glutarate + O2 -> (S)-2-Hydroxyglutarate + CO2 + Succinate in the cytosol. Glutarate hydroxylase, encoded by COIDJP_03485.
- H2O + NAD+ + 5-Oxopentanoate <-> Glutarate + 2 H+ + NADH in the cytosol. Glutarate-semialdehyde:NAD+ oxidoreductase (EC 1.2.1.20), encoded by COIDJP_03117 or COIDJP_03487 or COIDJP_05192.
- L-Lysine <-> D-Lysine in the cytosol. Lysine racemase (EC 5.1.1.5, 5.1.1.9), encoded by COIDJP_02295.
- FAD + H2O + D-Lysine -> 6-Amino-2-oxohexanoate + FADH2 + Ammonium in the cytosol. D Amino acid dehydrogenase, encoded by COIDJP_00043 or COIDJP_05497 or COIDJP_05739.
- 6-Amino-2-oxohexanoate -> Delta1-Piperideine-2-carboxylate + H2O in the cytosol. PPD2CSPp spontaneous cyclization reaction, spontaneous (no gene).
- Delta1-Piperideine-2-carboxylate + H+ + NADPH -> L-pipecolic acid; piperidine-2-carboxylic acid + NADP+ in the cytosol. L PipecolateNADP 2 oxidoreductase (EC 1.5.1.1, 1.5.1.21, 1.5.1.25), encoded by COIDJP_02605.
- L-pipecolic acid; piperidine-2-carboxylic acid + O2 -> Hydrogen peroxide + H+ + 2,3,4,5-Tetrahydropyridine-2-carboxylate in the cytosol. L Pipecolateoxygen 1 6 oxidoreductase (EC 1.5.3.7), encoded by COIDJP_04789.
- H2O + H+ + 2,3,4,5-Tetrahydropyridine-2-carboxylate <-> L 2 Aminoadipate 6 semialdehyde in the cytosol. AAPSAS (EC 1.2.1.31, 1.4.1.18), spontaneous (no gene).
- L 2 Aminoadipate 6 semialdehyde + H2O + NAD+ -> L 2 Aminoadipate + 2 H+ + NADH in the cytosol. L-aminoadipate-semialdehyde dehydrogenase (NADH) (EC 1.2.1.31), encoded by COIDJP_04790.
- 2 Oxoadipate + H+ + Lipoamide -> S-Glutaryldihydrolipoamide + CO2 in the cytosol. 2 Oxoadipatelipoamde 2 oxidoreductase decarboxylating and acceptor succinylating (EC 1.2.4.2), encoded by COIDJP_00641.
- S-Glutaryldihydrolipoamide + CoA <-> Dihydrolipoamide + Glutaryl-CoA mitochondria in the cytosol. Glutaryl CoAdihydrolipoamide S succinyltransferase (EC 2.3.1.61), encoded by COIDJP_00640.
- FAD + Glutaryl-CoA mitochondria + H+ -> Crotonoyl-CoA + CO2 + FADH2 in the cytosol. Glutaryl-CoA dehydrogenase (citosol) (EC 1.3.8.6, 1.3.99.7), encoded by COIDJP_05149 or COIDJP_05241.